2702.471 (emmamglass/bacterialvaginosis_interactions): Terpenoid backbone biosynthesis
Organism: Gardnerella vaginalis
9 reactions and 7 genes.
The model file names no subsystems; reactions are grouped by the subsystem or pathway that their identifiers have in BiGG, VMH, KEGG or MetaCyc, so a group may be only a fragment of its pathway.
Identifiers like gva:HMPREF0424_0360 are KEGG genes, often of other species, which seem to stand in for this genome's matching genes.

1. Hydroxymethylglutaryl-Coa Reductase, EC 1.1.1.88
   Mevalonic acid + 2 NAD + CoA <-> 2 NADH + 2 H+ + HMG-CoA  (cytosol)
   Genes: gva:HMPREF0424_0360

2. (E)-4-hydroxy-3-methylbut-2-en-1-yl diphosphate reductase, EC 1.17.1.2
   1-Hydroxy-2-methyl-2-butenyl 4-diphosphate + NADH + H+ -> DMAPP + H2O + NAD  (cytosol)
   Genes: tfr:BR63_04245 or mtho:MOTHE_c13140

3. (2E,6E)-farnesyl diphosphate synthetase, EC 2.5.1.1
   Isopentenyldiphosphate + DMAPP -> PPi + H+ + Geranyldiphosphate  (cytosol)
   Genes: gva:HMPREF0424_0690

4. (2E,6E)-farnesyl diphosphate synthase, EC 2.5.1.10
   Geranyldiphosphate + Isopentenyldiphosphate -> Farnesyldiphosphate + PPi + H+  (cytosol)
   Genes: gva:HMPREF0424_0690

5. Trans,Trans-Farnesyl-Diphosphate:Isopentenyl-Diphosphate Farnesyltranstransferase, EC 2.5.1.29
   Isopentenyldiphosphate + Farnesyldiphosphate -> Geranylgeranyl diphosphate + PPi + H+  (cytosol)
   Genes: gva:HMPREF0424_0690

6. Isopentenylpyrophosphate Isomerase, EC 5.3.3.2
   Isopentenyldiphosphate <-> DMAPP  (cytosol)
   Genes: gva:HMPREF0424_0314

7. (E)-4-hydroxy-3-methylbut-2-en-1-yl diphosphate reductase, EC 1.17.1.2
   NADPH + H+ + 1-Hydroxy-2-methyl-2-butenyl 4-diphosphate -> Isopentenyldiphosphate + H2O + NADP  (cytosol)
   Genes: tfr:BR63_04245 or mtho:MOTHE_c13140

8. Di-Trans,Poly-Cis-Decaprenyl-Diphosphate:Isopentenyl-Diphosphate, EC 2.5.1.31
   trans,trans,cis-Geranylgeranyl diphosphate + 7 Isopentenyldiphosphate -> 7 PPi + 7 H+ + Bactoprenyl diphosphate  (cytosol)
   Genes: gvg:HMPREF0421_20508

9. Atp:(R)-5-Diphosphomevalonate Carboxy-Lyase (Adding Atp; Isopentenyl-Diphosphate-Forming), EC 4.1.1.33
   5-diphosphomevalonate + ATP -> Isopentenyldiphosphate + ADP + Phosphate + CO2  (cytosol)
   Genes: gva:HMPREF0424_0313